Path2Models BMID000000141809: Insect hormone biosynthesis
Organism: Pseudoalteromonas haloplanktis (strain TAC 125)
1 reaction.
The model assigns no subsystems; reactions are grouped by the KEGG pathway of their KEGG reaction, so a group may be only a fragment of its pathway. Arrows are two-way because the pipeline did not curate directions.

- H(+) + (2E,6E)-farnesal + NADPH <=> (2E,6E)-farnesol + NADP(+) in the intracellular. 2-trans,6-trans-farnesol:NADP+ 1-oxidoreductase (EC 1.1.1.216), no gene assigned.